One subsystem of CG (cumbof/muODE), a genome-scale metabolic model of an organism or community that the file does not name: 5 reactions and 4 genes.

1. L-arogenate hydro-lyase (decarboxylating; L-phenylalanine-forming), EC 4.2.1.51
   H+ + Pretyrosine => H2O + CO2 + L-Phenylalanine  (cytosol)
   Genes: CP102272_1_5079

2. Chorismate pyruvatemutase, EC 5.4.99.5
   Chorismate => Prephenate  (cytosol)
   Genes: CP102272_1_5079

3. prephenate hydro-lyase (decarboxylating; phenylpyruvate-forming), EC 4.2.1.51
   H+ + Prephenate => H2O + CO2 + Phenylpyruvate  (cytosol)
   Genes: CP102272_1_5079

4. L-arogenate:2-oxoglutarate aminotransferase, EC 2.6.1.1, 2.6.1.57, 2.6.1.27
   Oxaloacetate + Pretyrosine <=> L-Aspartate + Prephenate  (cytosol)
   Genes: CP102272_1_1540 or CP102272_1_2617 or CP102272_1_4883

5. L-arogenate:2-oxoglutarate aminotransferase, EC 2.6.1.79
   2-Oxoglutarate + Pretyrosine <=> L-Glutamate + Prephenate  (cytosol)
   Genes: CP102272_1_4883

Subsystem: L-phenylalanine biosynthesis II